Glycolysis / Gluconeogenesis in Achromobacter xylosoxidans
Subsystem of Achromobacter xylosoxidans GCA_014490035.1 (cristalzucsd/Achromobacter_xylosoxidans), a genome-scale metabolic model of Achromobacter xylosoxidans. It holds 16 reactions and 19 genes.
The model file names no subsystems; reactions are grouped by the subsystem or pathway that their identifiers have in BiGG, VMH, KEGG or MetaCyc, so a group may be only a fragment of its pathway.

1. Fructose-bisphosphatase (FBP), EC 3.1.3.11
   D-Fructose 1,6-bisphosphate + H2O → Phosphate + D-Fructose 6-phosphate  (cytoplasm)
   Genes: G_QNP84201__46__1 [QNP84201.1]

2. Glucose-6-phosphate isomerase (PGI), EC 5.3.1.9
   D-Glucose 6-phosphate ⇌ D-Fructose 6-phosphate  (cytoplasm)
   Genes: G_QNP87931__46__1 [QNP87931.1] or G_QNP86800__46__1 [QNP86800.1]

3. Glucose-1-phosphate adenylyltransferase (GLGC), EC 2.7.7.27
   H+ + ATP + D-Glucose 1-phosphate → ADPglucose + Diphosphate  (cytoplasm)

4. Glycogen synthase (ADPGlc) (GLCS1), EC 2.4.1.21
   ADPglucose → H+ + ADP + Glycogen  (cytoplasm)

5. Glucose-1-phosphatase (G1PP), EC 3.1.3.10
   D-Glucose 1-phosphate + H2O → Phosphate + D-Glucose  (cytoplasm)

6. Enolase (ENO), EC 4.2.1.11
   D-Glycerate 2-phosphate ⇌ Phosphoenolpyruvate + H2O  (cytoplasm)
   Genes: G_QNP84474__46__1 [QNP84474.1]

7. Pyruvate kinase (PYK), EC 2.7.1.40
   Phosphoenolpyruvate + H+ + ADP → ATP + Pyruvate  (cytoplasm)
   Genes: G_QNP85090__46__1 [QNP85090.1]

8. Phosphoenolpyruvate synthase (PPS), EC 2.7.9.2
   ATP + H2O + Pyruvate → Phosphoenolpyruvate + 2 H+ + Phosphate + AMP  (cytoplasm)
   Genes: G_QNP83444__46__1 [QNP83444.1] or G_QNP89141__46__1 [QNP89141.1]

9. Pyruvate dehydrogenase (PDH), EC 1.8.1.4, 1.2.1.51, 1.2.4.1, 2.3.1.12
   Nicotinamide adenine dinucleotide + Pyruvate + Coenzyme A → Acetyl-CoA + Nicotinamide adenine dinucleotide - reduced + CO2  (cytoplasm)
   Genes: (G_QNP89170__46__1 [QNP89170.1] or G_QNP83820__46__1 [QNP83820.1] or G_QNP83820__46__1 [QNP83820.1] or G_QNP83539__46__1 [QNP83539.1] or G_QNP83539__46__1 [QNP83539.1]) and G_QNP83538__46__1 [QNP83538.1] and G_QNP83537__46__1 [QNP83537.1] and G_QNP85367__46__1 [QNP85367.1]

10. Fructose-bisphosphate aldolase (FBA), EC 4.1.2.13
   D-Fructose 1,6-bisphosphate ⇌ Dihydroxyacetone phosphate + Glyceraldehyde 3-phosphate  (cytoplasm)
   Genes: G_QNP87266__46__1 [QNP87266.1]

11. Triose-phosphate isomerase (TPI), EC 5.3.1.1
   Dihydroxyacetone phosphate ⇌ Glyceraldehyde 3-phosphate  (cytoplasm)
   Genes: G_QNP84808__46__1 [QNP84808.1]

12. Glyceraldehyde-3-phosphate dehydrogenase (GAPD), EC 1.2.1.12, 1.2.1.59
   Nicotinamide adenine dinucleotide + Glyceraldehyde 3-phosphate + Phosphate ⇌ 3-Phospho-D-glyceroyl phosphate + H+ + Nicotinamide adenine dinucleotide - reduced  (cytoplasm)
   Genes: G_QNP87217__46__1 [QNP87217.1]

13. Phosphoglycerate kinase (PGK), EC 2.7.2.3
   3-Phospho-D-glycerate + ATP ⇌ 3-Phospho-D-glyceroyl phosphate + ADP  (cytoplasm)
   Genes: G_QNP87218__46__1 [QNP87218.1]

14. Glucose-1-phosphatase (G1PPpp), EC 3.1.3.10
   H2O + D-Glucose 1-phosphate → D-Glucose + Phosphate  (periplasm)

15. Phosphoglycerate mutase (PGM), EC 5.4.2.1, 5.4.2.11, 5.4.2.12
   D-Glycerate 2-phosphate ⇌ 3-Phospho-D-glycerate  (cytoplasm)
   Genes: G_QNP85559__46__1 [QNP85559.1]

16. Glucose-6-phosphate phosphatase (G6PP), EC 3.1.3.9, 3.1.3.58
   H2O + D-Glucose 6-phosphate → Phosphate + D-Glucose  (cytoplasm)
   Genes: G_QNP88630__46__1 [QNP88630.1]

Genes: G_QNP84201__46__1, G_QNP85090__46__1, G_QNP84474__46__1, G_QNP87266__46__1, G_QNP83444__46__1, G_QNP89141__46__1, G_QNP87931__46__1, G_QNP86800__46__1, G_QNP87218__46__1, G_QNP87217__46__1, G_QNP85559__46__1, G_QNP84808__46__1, G_QNP88630__46__1, G_QNP89170__46__1, G_QNP83820__46__1, G_QNP83539__46__1, G_QNP83538__46__1, G_QNP83537__46__1, G_QNP85367__46__1